One subsystem of 28141.1048 (emmamglass/ProbioticsAndWomensHealth), a genome-scale metabolic model of Cronobacter sakazakii: 11 reactions and 16 genes.
The model file names no subsystems; reactions are grouped by the subsystem or pathway that their identifiers have in BiGG, VMH, KEGG or MetaCyc, so a group may be only a fragment of its pathway.
Gene identifiers with a prefix, such as csj:CSK29544_03387, appear to be sequence matches in KEGG and can belong to other species.

reaction | equation | compartment | EC | gene rule | PMID
6-Phytase | Phytate + H2O ⇌ Inositol 1,2,3,5,6-pentakisphosphate + Phosphate | cytosol | 3.1.3.26, 3.1.3.62 | csj:CSK29544_03387 | -
D-Chiro-Inositol:Nad+ Oxidoreductase | (+)-chiro-inositol + NAD ⇌ (2R,3R,4S,5S,6R)-2,3,4,5,6-pentahydroxycyclohexanone + NADH + H+ | cytosol | 1.1.1.18, 1.1.1.369 | csz:CSSP291_14160 or eli:ELI_03715 or agv:OJF2_43990 or tta:Theth_1086 | -
2,4,6/3,5-pentahydroxycyclohexanone 2-isomerase | (2R,3R,4S,5S,6R)-2,3,4,5,6-pentahydroxycyclohexanone ⇌ 2-Inosose | cytosol | 5.3.99.-, 5.3.99.11 | csz:CSSP291_14195 | -
scyllo-inositol:NADP+ oxidoreductase | scyllo-Inositol + NADP ⇌ NADPH + H+ + 2-Inosose | cytosol | 1.1.1.-, 1.1.1.371 | bgf:BC1003_3422 or pay:PAU_02122 or vim:GWK91_15550 | -
2,4,6/3,5-Pentahydroxycyclohexanone hydro-lyase | 2-Inosose → DKDI + H2O | cytosol | 4.2.1.44 | dei:C4375_19180 or csz:CSSP291_14150 | -
ATP:5-dehydro-2-deoxy-D-gluconate 6-phosphotransferase | 5-Dehydro-2-deoxy-D-gluconate + ATP ⇌ DKHP + ADP + H+ | cytosol | 2.7.1.92 | csj:CSK29544_04263 | -
1D-myo-Inositol 1-phosphate phosphohydrolase | Inositol 1-phosphate + H2O → Phosphate + L-Inositol | cytosol | 3.1.3.25 | csk:ES15_0990 | -
1D-myo-Inositol 4-phosphate phosphohydrolase | Inositol 4-phosphate + H2O → Phosphate + L-Inositol | cytosol | 3.1.3.25 | csk:ES15_0990 | -
Myo-Inositol-Hexaphosphate 3-Phosphohydrolase | H2O + Phytate ⇌ Inositol 1,2,4,5,6-pentakisphosphate + Phosphate | cytosol | 3.1.3.62, 3.1.3.8 | csg:Cylst_0653 | -
3D-(3,5/4)-Trihydroxycyclohexane-1,2-Dione Acylhydrolase (Decyclizing) | 5-Deoxy glucuronic acid + H+ → H2O + DKDI | cytosol | 3.7.1.-, 3.7.1.22 | csj:CSK29544_04261 | -
5-Deoxy-Glucuranate Isomerase | 5-Deoxy glucuronic acid ⇌ DKH | cytosol | 5.3.1.- | csj:CSK29544_04265 | -

Genes: csj:CSK29544_03387, csz:CSSP291_14160, eli:ELI_03715, agv:OJF2_43990, tta:Theth_1086, csj:CSK29544_04263, csk:ES15_0990, bgf:BC1003_3422, pay:PAU_02122, vim:GWK91_15550, csg:Cylst_0653, dei:C4375_19180, csz:CSSP291_14150, csj:CSK29544_04261, csj:CSK29544_04265, csz:CSSP291_14195

Subsystem: Inositol phosphate metabolism